One subsystem of AGORA2 Bacillus atrophaeus ATCC 9372 2, a genome-scale metabolic model of Bacillus atrophaeus ATCC 9372 2, version 2.01: 3 reactions and 3 genes.

1. 2-Isopentenyl-diphosphate:ATP delta2-isopentenyltransferase
   ATP + Dimethylallyl diphosphate + H+ <=> Isopentenyladenosine-5-triphosphate + Diphosphate  (cytosol)
   Genes: WP_003328546.1 or BATR722_RS05535

2. 2-Isopentenyl-diphosphate:ADP delta2-isopentenyltransferase
   ADP + Dimethylallyl diphosphate + H+ <=> Isopnetenyladenosine-5-diphosphate + Diphosphate  (cytosol)
   Genes: WP_003328546.1 or BATR722_RS05535

3. Thiazole tautomerase (TenI)
   2-[(2R,5Z)-2-Carboxy-4-methylthiazol-5(2H)-ylidene]ethyl phosphate <=> 4-Methyl-5-[2-(phosphonooxy)ethyl]-1,3-thiazole-2-carboxylate  (cytosol)
   Genes: 723892.3.4019_3.peg

Genes: WP_003328546.1, BATR722_RS05535, 723892.3.4019_3.peg

Subsystem: Zeatin biosynthesis